Folate transport and metabolism - Bordetella parapertussis Bpp5
KEGG pathway bpar04981
Organism: Bordetella parapertussis Bpp5 (Prokaryotes > Bacteria > Betaproteobacteria > Bordetella)
Genes are placed on KEGG's reference pathway by orthology. The organism may not use every step.
Only part of this genome's gene assignments is listed here.
Class: Organismal Systems > Digestive system

Genes:
* folA (BN117_0817): dihydrofolate reductase [K00287; EC 1.5.1.3]
* metH (BN117_4057): 5-methyltetrahydrofolate--homocysteine methyltransferase [K00548; EC 2.1.1.13]
* BN117_0818: thymidylate synthase [K00560; EC 2.1.1.45]
* glyA (BN117_3949): serine hydroxymethyltransferase [K00600; EC 2.1.2.1]
* BN117_0200: 5-formyltetrahydrofolate cyclo-ligase [K01934; EC 6.3.3.2]
